One subsystem of SRR9219873.asm1 (Gibbons-Lab/2021_microbiome_course_data), a genome-scale metabolic model of an organism or community that the file does not name: 399 reactions and 326 genes (part 1 of 3).
The model file names no subsystems; reactions are grouped by the subsystem or pathway that their identifiers have in BiGG, VMH, KEGG or MetaCyc, so a group may be only a fragment of its pathway.

reaction | equation | compartment | EC | gene rule | PMID
1,2 diacylglycerol transport via flipping (periplasm to cytoplasm, n-C14:0) | 1,2-Diacyl-sn-glycerol (ditetradecanoyl, n-C14:0) [periplasm] → 1,2-Diacyl-sn-glycerol (ditetradecanoyl, n-C14:0) [cytosol] | several | - | - | -
1,2 diacylglycerol transport via flipping (periplasm to cytoplasm, n-C16:0) | 1,2-Diacyl-sn-glycerol (dihexadecanoyl, n-C16:0) [periplasm] → 1,2-Diacyl-sn-glycerol (dihexadecanoyl, n-C16:0) [cytosol] | several | - | - | -
1,2 diacylglycerol transport via flipping (periplasm to cytoplasm, n-C18:0) | 1,2-Diacyl-sn-glycerol (dioctadecanoyl, n-C18:0) [periplasm] → 1,2-Diacyl-sn-glycerol (dioctadecanoyl, n-C18:0) [cytosol] | several | - | - | -
1,2 diacylglycerol transport via flipping (periplasm to cytoplasm, n-C18:1) | 1,2-Diacyl-sn-glycerol (dioctadec-11-enoyl, n-C18:1) [periplasm] → 1,2-Diacyl-sn-glycerol (dioctadec-11-enoyl, n-C18:1) [cytosol] | several | - | - | -
(R)-Propane-1,2-diol facilitated transport (periplasm) | (R)-Propane-1,2-diol [periplasm] ⇌ (R)-Propane-1,2-diol [cytosol] | several | - | k141_73_58 | -
(S)-Propane-1,2-diol facilitated transport (periplasm) | (S)-Propane-1,2-diol [periplasm] ⇌ (S)-Propane-1,2-diol [cytosol] | several | - | k141_73_58 | -
1,4-alpha-D-glucan transport via ABC system (periplasm) | 1,4-alpha-D-glucan [periplasm] + ATP [cytosol] + H2O [cytosol] → 1,4-alpha-D-glucan [cytosol] + ADP [cytosol] + H+ [cytosol] + Phosphate [cytosol] | several | - | k141_129_27 and k141_129_28 and k141_129_29 and k141_129_30 | -
2,3-diaminopropionate transport in via proton symport | 2,3-diaminopropionate [periplasm] + H+ [periplasm] → 2,3-diaminopropionate [cytosol] + H+ [cytosol] | several | - | - | -
2 5 diketo D gluconate transport via proton symport  reversible  periplasm | 2,5-diketo-D-gluconate [periplasm] + H+ [periplasm] → 2,5-diketo-D-gluconate [cytosol] + H+ [cytosol] | several | - | - | -
2-Acyl-sn-glycero-3-phosphatidate (n-C12:0) transporter via facilitated diffusion (periplasm) | 2-dodecanoyl-sn-glycerol 3-phosphate [periplasm] → 2-dodecanoyl-sn-glycerol 3-phosphate [cytosol] | several | - | k141_46_335 | -
2-Acyl-sn-glycero-3-phosphatidate (n-C14:1) transporter via facilitated diffusion (periplasm) | 2-tetradec-7-enoyl-sn-glycerol 3-phosphate [periplasm] → 2-tetradec-7-enoyl-sn-glycerol 3-phosphate [cytosol] | several | - | k141_46_335 | -
2-Acyl-sn-glycero-3-phosphatidate (n-C16:1) transporter via facilitated diffusion (periplasm) | 2-hexadec-9-enoyl-sn-glycerol 3-phosphate [periplasm] → 2-hexadec-9-enoyl-sn-glycerol 3-phosphate [cytosol] | several | - | k141_46_335 | -
2-Acyl-sn-glycero-3-phosphoethanolamine (n-C12:0) transporter via facilitated diffusion (periplasm) | 2-Acyl-sn-glycero-3-phosphoethanolamine (n-C12:0) [periplasm] → 2-Acyl-sn-glycero-3-phosphoethanolamine (n-C12:0) [cytosol] | several | - | k141_46_335 | -
2-Acyl-sn-glycero-3-phosphoethanolamine (n-C14:0) transporter via facilitated diffusion (periplasm) | 2-Acyl-sn-glycero-3-phosphoethanolamine (n-C14:0) [periplasm] → 2-Acyl-sn-glycero-3-phosphoethanolamine (n-C14:0) [cytosol] | several | - | k141_46_335 | -
2-Acyl-sn-glycero-3-phosphoethanolamine (n-C14:1) transporter via facilitated diffusion (periplasm) | 2-Acyl-sn-glycero-3-phosphoethanolamine (n-C14:1) [periplasm] → 2-Acyl-sn-glycero-3-phosphoethanolamine (n-C14:1) [cytosol] | several | - | k141_46_335 | -
2-Acyl-sn-glycero-3-phosphoethanolamine (n-C16:0) transporter via facilitated diffusion (periplasm) | 2-Acyl-sn-glycero-3-phosphoethanolamine (n-C16:0) [periplasm] → 2-Acyl-sn-glycero-3-phosphoethanolamine (n-C16:0) [cytosol] | several | - | k141_46_335 | -
2-Acyl-sn-glycero-3-phosphoethanolamine (n-C16:1) transporter via facilitated diffusion (periplasm) | 2-Acyl-sn-glycero-3-phosphoethanolamine (n-C16:1) [periplasm] → 2-Acyl-sn-glycero-3-phosphoethanolamine (n-C16:1) [cytosol] | several | - | k141_46_335 | -
2-Acyl-sn-glycero-3-phosphoethanolamine (n-C18:0) transporter via facilitated diffusion (periplasm) | 2-Acyl-sn-glycero-3-phosphoethanolamine (n-C18:0) [periplasm] → 2-Acyl-sn-glycero-3-phosphoethanolamine (n-C18:0) [cytosol] | several | - | k141_46_335 | -
2-Acyl-sn-glycero-3-phosphoethanolamine (n-C18:1) transporter via facilitated diffusion (periplasm) | 2-Acyl-sn-glycero-3-phosphoethanolamine (n-C18:1) [periplasm] → 2-Acyl-sn-glycero-3-phosphoethanolamine (n-C18:1) [cytosol] | several | - | k141_46_335 | -
2-Acyl-sn-glycero-3-phosphoglycerol (n-C12:0) transporter via facilitated diffusion (periplasm) | 2-Acyl-sn-glycero-3-phosphoglycerol (n-C12:0) [periplasm] → 2-Acyl-sn-glycero-3-phosphoglycerol (n-C12:0) [cytosol] | several | - | k141_46_335 | -
2-Acyl-sn-glycero-3-phosphoglycerol (n-C14:0) transporter via facilitated diffusion (periplasm) | 2-Acyl-sn-glycero-3-phosphoglycerol (n-C14:0) [periplasm] → 2-Acyl-sn-glycero-3-phosphoglycerol (n-C14:0) [cytosol] | several | - | k141_46_335 | -
2-Acyl-sn-glycero-3-phosphoglycerol (n-C14:1) transporter via facilitated diffusion (periplasm) | 2-Acyl-sn-glycero-3-phosphoglycerol (n-C14:1) [periplasm] → 2-Acyl-sn-glycero-3-phosphoglycerol (n-C14:1) [cytosol] | several | - | k141_46_335 | -
2-Acyl-sn-glycero-3-phosphoglycerol (n-C16:0) transporter via facilitated diffusion (periplasm) | 2-Acyl-sn-glycero-3-phosphoglycerol (n-C16:0) [periplasm] → 2-Acyl-sn-glycero-3-phosphoglycerol (n-C16:0) [cytosol] | several | - | k141_46_335 | -
2-Acyl-sn-glycero-3-phosphoglycerol (n-C16:1) transporter via facilitated diffusion (periplasm) | 2-Acyl-sn-glycero-3-phosphoglycerol (n-C16:1) [periplasm] → 2-Acyl-sn-glycero-3-phosphoglycerol (n-C16:1) [cytosol] | several | - | k141_46_335 | -
2-Acyl-sn-glycero-3-phosphoglycerol (n-C18:0) transporter via facilitated diffusion (periplasm) | 2-Acyl-sn-glycero-3-phosphoglycerol (n-C18:0) [periplasm] → 2-Acyl-sn-glycero-3-phosphoglycerol (n-C18:0) [cytosol] | several | - | k141_46_335 | -
2-Acyl-sn-glycero-3-phosphoglycerol (n-C18:1) transporter via facilitated diffusion (periplasm) | 2-Acyl-sn-glycero-3-phosphoglycerol (n-C18:1) [periplasm] → 2-Acyl-sn-glycero-3-phosphoglycerol (n-C18:1) [cytosol] | several | - | k141_46_335 | -
2 ketogluconate transporter | 2-Dehydro-D-gluconate [periplasm] + H+ [periplasm] → 2-Dehydro-D-gluconate [cytosol] + H+ [cytosol] | several | - | k141_94_65 | -
D Glycerate 2 phosphate phosphate antiporter periplasm | D-Glycerate 2-phosphate [periplasm] + Phosphate [cytosol] → D-Glycerate 2-phosphate [cytosol] + Phosphate [periplasm] | several | - | k141_70_165 | -
H+/Isovalerate symport (periplasm) | 3-Methylbutanoic acid [periplasm] + H+ [periplasm] → 3-Methylbutanoic acid [cytosol] + H+ [cytosol] | several | - | k141_129_62 | -
Na+/Isovalerate symport (periplasm) | 3-Methylbutanoic acid [periplasm] + Sodium [periplasm] → 3-Methylbutanoic acid [cytosol] + Sodium [cytosol] | several | - | k141_129_62 | -
3OXOADPt LPAREN pp RPAREN | 3-Oxoadipate [periplasm] + H+ [periplasm] → 3-Oxoadipate [cytosol] + H+ [cytosol] | several | - | k141_127_1 | -
3 Phospho D glycerate phosphate antiporter periplasm | 3-Phospho-D-glycerate [periplasm] + Phosphate [cytosol] → 3-Phospho-D-glycerate [cytosol] + Phosphate [periplasm] | several | - | k141_70_165 | -
P-aminobenzoyl glutamate:H+ symporter | 4-aminobenzoyl-glutamate [periplasm] + H+ [periplasm] → 4-aminobenzoyl-glutamate [cytosol] + H+ [cytosol] | several | - | k141_37_162 | -
4 hydroxyphenylacetate transport in via proton symport periplasm | 4-Hydroxyphenylacetate [periplasm] + H+ [periplasm] → 4-Hydroxyphenylacetate [cytosol] + H+ [cytosol] | several | - | k141_101_119 | -
4 hydroxyphenylacetate transport in via proton symport periplasm | 4 Hydroxyphenylacetic acid C8H8O3 [periplasm] + H+ [periplasm] → 4 Hydroxyphenylacetic acid C8H8O3 [cytosol] + H+ [cytosol] | several | - | k141_101_119 | -
4-hydroxy-L-threonine transport | 4-Hydroxy-L-threonine [periplasm] + H+ [periplasm] → 4-Hydroxy-L-threonine [cytosol] + H+ [cytosol] | several | - | k141_46_13 | -
5-Dehydro-D-gluconate transport via proton symport, reversible (periplasm) | 5-Dehydro-D-gluconate [periplasm] + H+ [periplasm] → 5-Dehydro-D-gluconate [cytosol] + H+ [cytosol] | several | - | k141_24_123 | -
5-Methylthio-D-ribose transport via proton symport (periplasm) | 5-Methylthio-D-ribose [periplasm] + H+ [periplasm] → 5-Methylthio-D-ribose [cytosol] + H+ [cytosol] | several | - | - | -
Acetoacetate transport via proton symport  (periplasm) | Acetoacetate [periplasm] + H+ [periplasm] → Acetoacetate [cytosol] + H+ [cytosol] | several | - | k141_70_145 | -
Acetaldehyde reversible transport (periplasm) | Acetaldehyde [periplasm] ⇌ Acetaldehyde [cytosol] | several | - | none (spontaneous) | -
N-acetylneuraminate proton symport (periplasm) | N-Acetylneuraminate [periplasm] + H+ [periplasm] → N-Acetylneuraminate [cytosol] + H+ [cytosol] | several | - | k141_109_49 | -
Citrate transport via sodium symport  periplasm | Cis-Aconitate [periplasm] + Sodium [periplasm] → Cis-Aconitate [cytosol] + Sodium [cytosol] | several | - | - | -
O-Acetyl-L-serine export via facilitated transport | O-Acetyl-L-serine [cytosol] → O-Acetyl-L-serine [periplasm] | several | - | k141_127_10 or k141_57_14 | -
Acetate reversible transport via proton symport (periplasm) | Acetate [periplasm] + H+ [periplasm] → Acetate [cytosol] + H+ [cytosol] | several | - | k141_101_187 or k141_129_62 | -
Na+/Acetate symport (periplasm) | Acetate [periplasm] + Sodium [periplasm] → Acetate [cytosol] + Sodium [cytosol] | several | - | k141_129_62 | -
Acetate transport in via proton symport | Acetate [periplasm] + 2 H+ [periplasm] → Acetate [cytosol] + 2 H+ [cytosol] | several | - | k141_43_166 | -
Adenine transport via proton symport (reversible) (periplasm) | Adenine [periplasm] + H+ [periplasm] → Adenine [cytosol] + H+ [cytosol] | several | - | k141_43_22 or k141_43_4 or k141_94_42 | -
Adenosine transport in via proton symport (periplasm) | Adenosine [periplasm] + H+ [periplasm] → Adenosine [cytosol] + H+ [cytosol] | several | - | k141_116_128 or k141_46_182 | -
AEP transport via ABC system periplasm | 2-Aminoethylphosphonate [periplasm] + ATP [cytosol] + H2O [cytosol] → 2-Aminoethylphosphonate [cytosol] + ADP [cytosol] + H+ [cytosol] + Phosphate [cytosol] | several | - | k141_116_147 or (k141_101_241 and k141_45_30) or (k141_129_100 and k141_129_101 and k141_129_102) | -
Aminoimidazole riboside facilitated transport periplasm | Aminoimidazole-riboside [periplasm] ⇌ Aminoimidazole-riboside [cytosol] | several | - | - | -
2-oxoglutarate reversible transport via symport (periplasm) | 2-Oxoglutarate [periplasm] + H+ [periplasm] → 2-Oxoglutarate [cytosol] + H+ [cytosol] | several | - | k141_127_1 | -
D-alanyl-D-alanine (DalaDala) transport via ABC system (periplasm) | D-Alanyl-D-alanine [periplasm] + ATP [cytosol] + H2O [cytosol] → ADP [cytosol] + D-Alanyl-D-alanine [cytosol] + H+ [cytosol] + Phosphate [cytosol] | several | - | (k141_20_10 and k141_20_11 and k141_20_7 and k141_20_9) or (k141_20_10 and k141_20_11 and k141_20_7 and k141_20_8 and k141_20_9) or (k141_43_148 and k141_43_149 and k141_43_150 and k141_43_151 and k141_43_152) | -
Allantoin transport in via proton symport (periplasm) | Allantoin [periplasm] + H+ [periplasm] → Allantoin [cytosol] + H+ [cytosol] | several | - | k141_124_36 | -
D-allose transport via ABC system (periplasm) | D-Allose [periplasm] + ATP [cytosol] + H2O [cytosol] → ADP [cytosol] + D-Allose [cytosol] + H+ [cytosol] + Phosphate [cytosol] | several | - | k141_129_83 and k141_129_84 and k141_129_85 | -
Ampicilin transport  periplasm | Ampicillin [periplasm] → Ampicillin [cytosol] | several | - | - | -
L-asparagine reversible transport via proton symport (periplasm) | L-Asparagine [periplasm] + H+ [periplasm] → L-Asparagine [cytosol] + H+ [cytosol] | several | - | k141_50_4 | -
Arsenite efflux via ATP hydrolysis (periplasm) | Arsenite [cytosol] + ATP [cytosol] + H2O [cytosol] → ADP [cytosol] + Arsenite [periplasm] + H+ [cytosol] + Phosphate [cytosol] | several | 3.6.3.16 | k141_24_27 | -
Arsenate reversible transport via symport (periplasm) | Arsenate [periplasm] + H+ [periplasm] → Arsenate [cytosol] + H+ [cytosol] | several | - | k141_24_39 or k141_46_134 | -
L-aspartate transport via ABC system (periplasm) | L-Aspartate [periplasm] + ATP [cytosol] + H2O [cytosol] → ADP [cytosol] + L-Aspartate [cytosol] + H+ [cytosol] + Phosphate [cytosol] | several | 3.6.3.21 | (k141_109_2 and k141_109_3 and k141_109_4 and k141_109_5) or (k141_23_70 and k141_23_71 and k141_23_72 and k141_23_73) | -
L-aspartate uptake via facillitated diffusion | L-Aspartate [periplasm] ⇌ L-Aspartate [cytosol] | several | - | k141_37_42 | -
Succinate:aspartate antiporter (periplasm) | L-Aspartate [periplasm] + Succinate [cytosol] ⇌ L-Aspartate [cytosol] + Succinate [periplasm] | several | - | k141_129_120 or k141_129_135 or k141_23_40 | -
Succinate transport via diffusion in (periplasm) | Succinate [periplasm] ⇌ Succinate [cytosol] | several | - | k141_37_42 | -
Citrate transport via succinate antiport (periplasm) | Citrate [periplasm] + Succinate [cytosol] → Citrate [cytosol] + Succinate [periplasm] | several | - | k141_23_31 | -
Succinate transport via proton symport (2 H) (periplasm) | 2 H+ [periplasm] + Succinate [periplasm] → 2 H+ [cytosol] + Succinate [cytosol] | several | - | k141_101_187 or k141_43_166 | -
Succinate:fumarate antiporter (periplasm) | Fumarate [periplasm] + Succinate [cytosol] ⇌ Fumarate [cytosol] + Succinate [periplasm] | several | - | k141_129_120 or k141_129_135 or k141_23_40 or k141_83_2 | -
Fumarate transport via diffusion in (periplasm) | Fumarate [periplasm] ⇌ Fumarate [cytosol] | several | - | k141_37_42 | -
Succintate transport via proton symport (3 H) (periplasm) | 3 H+ [periplasm] + Succinate [periplasm] → 3 H+ [cytosol] + Succinate [cytosol] | several | - | k141_129_120 or k141_129_135 or k141_83_2 | -
Succinate:malate antiporter (periplasm) | L-Malate [periplasm] + Succinate [cytosol] ⇌ L-Malate [cytosol] + Succinate [periplasm] | several | - | k141_129_120 or k141_129_135 or k141_23_40 | -
Succinate:D-tartrate antiporter (periplasm) | Succinate [cytosol] + D-tartrate [periplasm] ⇌ Succinate [periplasm] + D-tartrate [cytosol] | several | - | k141_129_120 | -
Tartrate/succinate antiporter (periplasm) | Succinate [cytosol] + L-tartrate [periplasm] ⇌ Succinate [periplasm] + L-tartrate [cytosol] | several | - | k141_46_63 | -
Aspartate transport via proton symport (2 H) (periplasm) | L-Aspartate [periplasm] + 2 H+ [periplasm] → L-Aspartate [cytosol] + 2 H+ [cytosol] | several | - | k141_43_166 | -
L-asparate transport via proton symport (3 H) (periplasm) | L-Aspartate [periplasm] + 3 H+ [periplasm] → L-Aspartate [cytosol] + 3 H+ [cytosol] | several | - | k141_129_120 or k141_129_135 or k141_83_2 | -
L-aspartate transport in via proton symport (periplasm) | L-Aspartate [periplasm] + H+ [periplasm] → L-Aspartate [cytosol] + H+ [cytosol] | several | - | k141_129_72 | -
Beta-alanine transport in via proton symport (periplasm) | Beta-Alanine [periplasm] + H+ [periplasm] → Beta-Alanine [cytosol] + H+ [cytosol] | several | - | k141_121_2 or k141_21_4 or k141_46_505 | -
Butanesulfonate transport via ABC system (periplasm) | ATP [cytosol] + Butanesulfonate [periplasm] + H2O [cytosol] → ADP [cytosol] + Butanesulfonate [cytosol] + H+ [cytosol] + Phosphate [cytosol] | several | - | k141_134_127 or k141_32_72 or (k141_134_126 and k141_134_127) or (k141_32_72 and k141_32_75) or (k141_134_126 and k141_134_127 and k141_134_128) or (k141_32_72 and k141_32_74 and k141_32_75) | -
Butyrate transport via proton symport, reversible (periplasm) | Butyrate (n-C4:0) [periplasm] + H+ [periplasm] → Butyrate (n-C4:0) [cytosol] + H+ [cytosol] | several | - | k141_129_62 or k141_70_145 | -
Butyrate transport via sodium symport (periplasm) | Butyrate (n-C4:0) [periplasm] + Sodium [periplasm] → Butyrate (n-C4:0) [cytosol] + Sodium [cytosol] | several | - | k141_129_62 | -
Benzoate transport in via proton symport (periplasm) | Benzoate [periplasm] + H+ [periplasm] → Benzoate [cytosol] + H+ [cytosol] | several | - | k141_134_136 | -
Benzoate transport in via proton symport  2H | Benzoate [periplasm] + 2 H+ [periplasm] → Benzoate [cytosol] + 2 H+ [cytosol] | several | - | k141_43_166 | -
Calcium transport via ABC system (periplasm) | ATP [cytosol] + Calcium [periplasm] + H2O [cytosol] → ADP [cytosol] + Calcium [cytosol] + H+ [cytosol] + Phosphate [cytosol] | several | 3.6.3.8 | k141_101_12 | -
L-Cysteinylglycine (Cys-Gly) transport via ABC system (periplasm) | ATP [cytosol] + Cys Gly [periplasm] + H2O [cytosol] → ADP [cytosol] + Cys Gly [cytosol] + H+ [cytosol] + Phosphate [cytosol] | several | - | k141_43_148 and k141_43_149 and k141_43_150 and k141_43_151 and k141_43_152 | -
Choline transport via ABC system (periplasm) | ATP [cytosol] + Choline [periplasm] + H2O [cytosol] → ADP [cytosol] + Choline [cytosol] + H+ [cytosol] + Phosphate [cytosol] | several | - | (k141_46_488 and k141_46_489) or (k141_70_52 and k141_70_53) or (k141_70_52 and k141_70_53 and k141_70_54) or (k141_70_52 and k141_70_53 and k141_70_54 and k141_70_55) | -
Choline transport via proton symport (periplasm) | Choline [periplasm] + H+ [periplasm] → Choline [cytosol] + H+ [cytosol] | several | - | k141_120_38 or k141_41_171 | -
Choline  sodium cotransport | Choline [periplasm] + Sodium [periplasm] → Choline [cytosol] + Sodium [cytosol] | several | - | k141_106_5 | -
Citrate proton symport periplasm | Citrate [periplasm] + H+ [periplasm] → Citrate [cytosol] + H+ [cytosol] | several | - | k141_127_1 or k141_26_71 | -
Chloramphenicol transport via diffusion  periplasm to cytosol | Chloramphenicol [periplasm] → Chloramphenicol [cytosol] | several | - | - | -
CO2 transporter via diffusion (periplasm) | CO2 [periplasm] ⇌ CO2 [cytosol] | several | - | none (spontaneous) | -
Coprogen transport via ABC system (periplasm) | ATP [cytosol] + Coprogen [periplasm] + H2O [cytosol] → ADP [cytosol] + Coprogen [cytosol] + H+ [cytosol] + Phosphate [cytosol] | several | - | k141_101_323 and k141_101_324 and k141_101_325 | -
Creatine transport via proton symport  reversible  periplasm | Creatine cytosol [periplasm] + H+ [periplasm] → Creatine cytosol [cytosol] + H+ [cytosol] | several | - | k141_129_107 | -
L-carnitine transport via ABC system (periplasm) | ATP [cytosol] + L-Carnitine [periplasm] + H2O [cytosol] → ADP [cytosol] + L-Carnitine [cytosol] + H+ [cytosol] + Phosphate [cytosol] | several | - | (k141_46_488 and k141_46_489) or (k141_70_52 and k141_70_53) or (k141_46_487 and k141_46_488 and k141_46_489) | -
L-carnitine outward transport (H+ antiport) | L-Carnitine [periplasm] + H+ [periplasm] → L-Carnitine [cytosol] + H+ [cytosol] | several | - | k141_129_107 | -
Carnitine/butyrobetaine antiporter (periplasm) | L-Carnitine [periplasm] + Gamma-butyrobetaine [cytosol] → L-Carnitine [cytosol] + Gamma-butyrobetaine [periplasm] | several | - | k141_101_216 | -
Cytosine transport in via proton symport (periplasm) | Cytosine [periplasm] + H+ [periplasm] → Cytosine [cytosol] + H+ [cytosol] | several | - | k141_120_17 | -
Crotonobetaine transport via ABC system (periplasm) | ATP [cytosol] + Crotonobetaine [periplasm] + H2O [cytosol] → ADP [cytosol] + Crotonobetaine [cytosol] + H+ [cytosol] + Phosphate [cytosol] | several | - | k141_46_487 and k141_46_488 and k141_46_489 | -
Cronobetaine outward transport (H+ antiport) | Crotonobetaine [periplasm] + H+ [periplasm] ⇌ Crotonobetaine [cytosol] + H+ [cytosol] | several | - | k141_129_107 | -
Copper transport via ABC system (periplasm) | ATP [cytosol] + Copper [periplasm] + H2O [cytosol] → ADP [cytosol] + Copper [cytosol] + H+ [cytosol] + Phosphate [cytosol] | several | 3.6.3.4 | k141_134_12 or (k141_41_109 and k141_50_66) | -
Cyanate transport via proton symport  periplasm | Hydrogen cyanide [periplasm] + H+ [periplasm] → Hydrogen cyanide [cytosol] + H+ [cytosol] | several | - | k141_120_12 or k141_41_181 | -
Cyanate transport via proton symport (periplasm) | Cyanate [periplasm] + H+ [periplasm] → Cyanate [cytosol] + H+ [cytosol] | several | - | k141_120_12 | -
D-cysteine uptake via ABC system (periplasm) | ATP [cytosol] + D-Cysteine [periplasm] + H2O [cytosol] → ADP [cytosol] + D-Cysteine [cytosol] + H+ [cytosol] + Phosphate [cytosol] | several | - | - | -
Cytidine transport in via proton symport (periplasm) | Cytidine [periplasm] + H+ [periplasm] → Cytidine [cytosol] + H+ [cytosol] | several | - | k141_116_128 or k141_46_182 | -
Co transport via diffusion (periplasm to cytosol) | Carbon monoxide [periplasm] ⇌ Carbon monoxide [cytosol] | several | - | none (spontaneous) | -
Deoxyadenosine transport in via proton symport (periplasm) | Deoxyadenosine [periplasm] + H+ [periplasm] → Deoxyadenosine [cytosol] + H+ [cytosol] | several | - | k141_116_128 or k141_46_182 | -
D-alanine transport via ABC peptide transporter | D-Alanine [periplasm] + ATP [cytosol] + H2O [cytosol] → ADP [cytosol] + D-Alanine [cytosol] + H+ [cytosol] + Phosphate [cytosol] | several | - | k141_24_76 and k141_24_79 and k141_24_80 and k141_24_81 and k141_24_82 | -
D-alanine transport in via proton symport (periplasm) | D-Alanine [periplasm] + H+ [periplasm] → D-Alanine [cytosol] + H+ [cytosol] | several | - | k141_121_2 or k141_21_4 | -
M-diaminopimelic acid ABC transport (periplasm) | Meso-2,6-Diaminoheptanedioate [periplasm] + ATP [cytosol] + H2O [cytosol] → Meso-2,6-Diaminoheptanedioate [cytosol] + ADP [cytosol] + H+ [cytosol] + Phosphate [cytosol] | several | - | k141_41_55 | -
Deoxycytidine transport in via proton symport (periplasm) | Deoxycytidine [periplasm] + H+ [periplasm] → Deoxycytidine [cytosol] + H+ [cytosol] | several | - | k141_116_128 or k141_46_182 | -
2-dehydro-3-deoxy-D-gluconate transport via proton symport, reversible (periplasm) | 2-Dehydro-3-deoxy-D-gluconate [periplasm] + H+ [periplasm] → 2-Dehydro-3-deoxy-D-gluconate [cytosol] + H+ [cytosol] | several | - | k141_73_40 | -
Deoxyguanosine transport in via proton symport (periplasm) | Deoxyguanosine [periplasm] + H+ [periplasm] → Deoxyguanosine [cytosol] + H+ [cytosol] | several | - | k141_46_182 | -
Dihydroxyacetone transport via facilitated diffusion (periplasm) | Dihydroxyacetone [periplasm] ⇌ Dihydroxyacetone [cytosol] | several | - | - | -
Deoxyinosine transport in via proton symport (periplasm) | Deoxyinosine [periplasm] + H+ [periplasm] → Deoxyinosine [cytosol] + H+ [cytosol] | several | - | k141_46_182 | -
Deoxy D ribose transport via proton symport periplasm | Deoxyribose [periplasm] + H+ [periplasm] → Deoxyribose [cytosol] + H+ [cytosol] | several | - | k141_108_6 | -
D-serine transport in via proton symport (periplasm) | H+ [periplasm] + D-Serine [periplasm] → H+ [cytosol] + D-Serine [cytosol] | several | - | k141_121_2 or k141_21_4 | -
Deoxyuridine transport in via proton symport (periplasm) | Deoxyuridine [periplasm] + H+ [periplasm] → Deoxyuridine [cytosol] + H+ [cytosol] | several | - | k141_116_128 or k141_46_182 | -
1-deoxy-d-xyluose transport | 1-deoxy-D-xylulose [periplasm] + H+ [periplasm] → 1-deoxy-D-xylulose [cytosol] + H+ [cytosol] | several | - | - | -
D-lactate transport via proton symport (periplasm) | H+ [periplasm] + D-Lactate [periplasm] → H+ [cytosol] + D-Lactate [cytosol] | several | - | k141_43_90 or k141_46_154 | -
Ethanolamine transport in via proton symport | Ethanolamine [periplasm] + H+ [periplasm] → Ethanolamine [cytosol] + H+ [cytosol] | several | - | k141_116_185 | -
Ethanesulfonate transport via ABC system (periplasm) | ATP [cytosol] + Ethanesulfonate [periplasm] + H2O [cytosol] → ADP [cytosol] + Ethanesulfonate [cytosol] + H+ [cytosol] + Phosphate [cytosol] | several | - | k141_134_127 or k141_32_72 or (k141_134_126 and k141_134_127) or (k141_32_72 and k141_32_75) or (k141_134_126 and k141_134_127 and k141_134_128) or (k141_32_72 and k141_32_74 and k141_32_75) | -
Ethanol reversible transport via diffusion (periplasm) | Ethanol [periplasm] ⇌ Ethanol [cytosol] | several | - | none (spontaneous) | -
Fructose-6-phosphate transport via phosphate antiport (periplasm) | D-Fructose 6-phosphate [periplasm] + 2 Phosphate [cytosol] → D-Fructose 6-phosphate [cytosol] + 2 Phosphate [periplasm] | several | - | k141_94_91 | -
Fatty-acid--CoA ligase (butanoate transport via vectoral Co-A coupling) | ATP [cytosol] + Butyrate (n-C4:0) [periplasm] + CoA [cytosol] + H+ [periplasm] → AMP [cytosol] + Butanoyl-CoA [cytosol] + H+ [cytosol] + Diphosphate [cytosol] | several | - | k141_101_213 | -
Fatty-acid--CoA ligase (isovalerate transport via vectoral Co-A coupling) | 3-Methylbutanoic acid [periplasm] + ATP [cytosol] + CoA [cytosol] + H+ [periplasm] → AMP [cytosol] + H+ [cytosol] + Isovaleryl-CoA [cytosol] + Diphosphate [cytosol] | several | - | k141_101_213 | -
Fatty-acid--CoA ligase (pentanoate / valerate transport via vectoral Co-A coupling) | ATP [cytosol] + CoA [cytosol] + H+ [periplasm] + Pentanoate [periplasm] → AMP [cytosol] + H+ [cytosol] + Diphosphate [cytosol] + Pentanoyl-CoA [cytosol] | several | - | k141_101_213 or k141_41_167 | -
FAD transporter, periplasm | FAD [cytosol] → FAD [periplasm] | several | - | k141_26_68 | -
Formaldehyde transport via diffusion (periplasm) | Formaldehyde [periplasm] ⇌ Formaldehyde [cytosol] | several | - | none (spontaneous) | -
Iron (III) transport via ABC system (GTP) (periplasm) | Iron (Fe3+) [periplasm] + GTP [cytosol] + H2O [cytosol] → Iron (Fe3+) [cytosol] + GDP [cytosol] + H+ [cytosol] + Phosphate [cytosol] | several | - | k141_24_130 | -
Enterochelin transport2 via ABC system periplasm | ATP [cytosol] + Enterochelin [cytosol] + H2O [cytosol] → ADP [cytosol] + Enterochelin [periplasm] + H+ [cytosol] + Phosphate [cytosol] | several | - | k141_134_46 or k141_74_47 | -
Enterochelin transport (secretion) | Enterochelin [cytosol] + H+ [periplasm] → Enterochelin [periplasm] + H+ [cytosol] | several | - | k141_23_10 | -
FMN transporter, periplasm | FMN C17H19N4O9P [cytosol] → FMN C17H19N4O9P [periplasm] | several | - | k141_26_68 | -
Formamide transport | Formamide [cytosol] ⇌ Formamide [periplasm] | several | - | - | -
D-fructuronate transport via proton symport, reversible (periplasm) | D-Fructuronate [periplasm] + H+ [periplasm] → D-Fructuronate [cytosol] + H+ [cytosol] | several | - | k141_101_80 | -
L-fucose transport via proton symport (periplasm) | L-Fucose [periplasm] + H+ [periplasm] → L-Fucose [cytosol] + H+ [cytosol] | several | - | k141_46_367 | -
Fumarate transport via proton symport (2 H) (periplasm) | Fumarate [periplasm] + 2 H+ [periplasm] → Fumarate [cytosol] + 2 H+ [cytosol] | several | - | k141_43_166 | -
Fumarate transport via proton symport (3 H) (periplasm) | Fumarate [periplasm] + 3 H+ [periplasm] → Fumarate [cytosol] + 3 H+ [cytosol] | several | - | k141_129_120 or k141_129_135 or k141_23_40 or k141_83_2 | -
Sn-glycerol-3-phosphocholine transport via ABC system (periplasm) | ATP [cytosol] + Sn-Glycero-3-phosphocholine [periplasm] + H2O [cytosol] → ADP [cytosol] + Sn-Glycero-3-phosphocholine [cytosol] + H+ [cytosol] + Phosphate [cytosol] | several | - | k141_24_83 and k141_24_84 and k141_24_85 and k141_24_86 | -
Sn-glycerol-3-phosphoethanolamine transport via ABC system (periplasm) | ATP [cytosol] + Sn-Glycero-3-phosphoethanolamine [periplasm] + H2O [cytosol] → ADP [cytosol] + Sn-Glycero-3-phosphoethanolamine [cytosol] + H+ [cytosol] + Phosphate [cytosol] | several | - | k141_24_83 and k141_24_84 and k141_24_85 and k141_24_86 | -
Sn-glycerol-3-phosphoglycerol transport via ABC system (periplasm) | ATP [cytosol] + Glycerophosphoglycerol [periplasm] + H2O [cytosol] → ADP [cytosol] + Glycerophosphoglycerol [cytosol] + H+ [cytosol] + Phosphate [cytosol] | several | - | k141_24_83 and k141_24_84 and k141_24_85 and k141_24_86 | -
Sn-glycerol-3-phosphoethanolamine transport via ABC system (periplasm) | ATP [cytosol] + Sn-Glycero-3-phospho-1-inositol [periplasm] + H2O [cytosol] → ADP [cytosol] + Sn-Glycero-3-phospho-1-inositol [cytosol] + H+ [cytosol] + Phosphate [cytosol] | several | - | k141_24_83 and k141_24_84 and k141_24_85 and k141_24_86 | -
Sn-glycerol-3-phosphoserine transport via ABC system (periplasm) | ATP [cytosol] + Glycerophosphoserine [periplasm] + H2O [cytosol] → ADP [cytosol] + Glycerophosphoserine [cytosol] + H+ [cytosol] + Phosphate [cytosol] | several | - | k141_24_83 and k141_24_84 and k141_24_85 and k141_24_86 | -
Glucose-6-phosphate transport via phosphate antiport (periplasm) | D-Glucose 6-phosphate [periplasm] + 2 Phosphate [cytosol] → D-Glucose 6-phosphate [cytosol] + 2 Phosphate [periplasm] | several | - | k141_94_91 | -
L-galactonate transport via proton symport (periplasm) | L-Galactonate [periplasm] + H+ [periplasm] → L-Galactonate [cytosol] + H+ [cytosol] | several | - | k141_101_128 | -
D-galactonate transport via proton symport (periplasm) | D-Galactonate [periplasm] + H+ [periplasm] → D-Galactonate [cytosol] + H+ [cytosol] | several | - | k141_94_65 | -
D-galactarte transport via proton symport, reversible (periplasm) | D-Galactarate [periplasm] + H+ [periplasm] → D-Galactarate [cytosol] + H+ [cytosol] | several | - | k141_46_379 or k141_46_5 or k141_70_172 or k141_94_65 | -
D-galacturonate transport via proton symport, reversible (periplasm) | D-Galacturonate [periplasm] + H+ [periplasm] → D-Galacturonate [cytosol] + H+ [cytosol] | several | - | k141_46_34 or (k141_46_191 and k141_46_193) | -
D-galactose transport via ABC system (periplasm) | ATP [cytosol] + D-Galactose [periplasm] + H2O [cytosol] → ADP [cytosol] + D-Galactose [cytosol] + H+ [cytosol] + Phosphate [cytosol] | several | 3.6.3.17 | (k141_21_24 and k141_21_26 and k141_21_27) or (k141_70_71 and k141_70_72 and k141_70_73) or (k141_21_24 and k141_21_25 and k141_21_26 and k141_21_27) | -
D-galactose transport in via proton symport (periplasm) | D-Galactose [periplasm] + H+ [periplasm] → D-Galactose [cytosol] + H+ [cytosol] | several | - | k141_46_206 | -

Subsystem: Transport, Inner Membrane